Pantothenate and CoA biosynthesis in Clostridiaceae bacterium BRH_c20a
Subsystem of 1629719.0 (lanl/friendlyNets), a genome-scale metabolic model of Clostridiaceae bacterium BRH_c20a. It holds 12 reactions and 14 genes.
The model file names no subsystems; reactions are grouped by the subsystem or pathway that their identifiers have in BiGG, VMH, KEGG or MetaCyc, so a group may be only a fragment of its pathway.

reaction | equation | compartment | EC | gene rule | PMID
rxn06023_c0: CoA:apo-[acyl-carrier-protein] pantetheinephosphotransferase | apo-ACP + CoA ⇌ Adenosine 3-5-bisphosphate + ACP | cytosol | 2.7.8.-, 2.7.8.7 | KJS20836.1 | -
rxn12510_c0: ATP:pantothenate 4'-phosphotransferase | PAN + ATP → ADP + H+ + 4-phosphopantothenate | cytosol | 2.7.1.33 | KJS19042.1 | -
rxn09177_c0: (R)-4'-Phosphopantothenate:L-cysteine ligase | CTP + L-Cysteine + 4-phosphopantothenate → (R)-4'-Phosphopantothenoyl-L-cysteine + PPi + CMP + 2 H+ | cytosol | 6.3.2.5 | KJS20934.1 | -
rxn02341_c0: N-[(R)-4'-Phosphopantothenoyl]-L-cysteine carboxy-lyase | H+ + (R)-4'-Phosphopantothenoyl-L-cysteine → CO2 + Phosphopantetheine | cytosol | 4.1.1.36 | KJS20934.1 | -
rxn02175_c0: ATP:pantetheine-4'-phosphate adenylyltransferase | Phosphopantetheine + ATP → PPi + Dephospho-CoA | cytosol | 2.7.7.3 | KJS23615.1 | -
rxn00100_c0: ATP:dephospho-CoA 3'-phosphotransferase | Dephospho-CoA + ATP → ADP + CoA + H+ | cytosol | 2.7.1.24 | KJS20076.1 | -
rxn12512_c0: (R)-4'-Phosphopantothenate:L-cysteine ligase | ATP + L-Cysteine + 4-phosphopantothenate → PPi + AMP + 2 H+ + (R)-4'-Phosphopantothenoyl-L-cysteine | cytosol | 6.3.2.5, 6.3.2.51 | KJS20934.1 | -
rxn03047_c0: ATP:pantothenate 4'-phosphotransferase | N-Pantothenoylcysteine + ATP → ADP + H+ + (R)-4'-Phosphopantothenoyl-L-cysteine | cytosol | 2.7.1.33 | KJS19042.1 | -
rxn02128_c0: ATP:pantothenate 4'-phosphotransferase | Pantetheine + ATP → ADP + H+ + Phosphopantetheine | cytosol | 2.7.1.33, 2.7.1.34 | KJS19042.1 | -
rxn02186_c0: 2,3-Dihydroxy-3-methylbutanoate:NADP+ oxidoreductase (isomerizing) | ALCTT + NADPH + H+ ⇌ NADP + 2,3-Dihydroxy-isovalerate | cytosol | 1.1.1.86 | KJS20867.1 | -
rxn00898_c0: 2,3-Dihydroxy-3-methylbutanoate hydro-lyase | 2,3-Dihydroxy-isovalerate → 3-Methyl-2-oxobutanoate + H2O | cytosol | 4.2.1.9 | KJS23083.1 or KJS22972.1 or KJS19926.1 or KJS19698.1 or KJS20700.1 | -
rxn00912_c0: 5,10-Methylenetetrahydrofolate:3-methyl-2-oxobutanoate hydroxymethyltransferase | H2O + 3-Methyl-2-oxobutanoate + 5-10-Methylenetetrahydrofolate ⇌ 2-Dehydropantoate + Tetrahydrofolate | cytosol | 2.1.2.11 | KJS23068.1 or KJS23086.1 or KJS20699.1 | -